Cardiolipin Biosynthesis CL(18:1(9Z)/22:6(4Z,7Z,10Z,13Z,16Z,19Z)/20:2(11Z,14Z)/22:5(4Z,7Z,10Z,13Z,16Z)) (SMP0216343, PW218036)

Organism: Homo sapiens
Category: Metabolite Pathway / Metabolic

Summary:
Cardiolipin (CL) is an important component of the inner mitochondrial membrane where it constitutes about 20% of the total lipid composition. It is essential for the optimal function of numerous enzymes that are involved in mitochondrial energy metabolism (Wikipedia). Cardiolipin biosynthesis occurs mainly in the mitochondria, but there also exists an alternative synthesis route for CDP-diacylglycerol that takes place in the endoplasmic reticulum. This second route may supplement this pathway. All membrane-localized enzymes are coloured dark green in the image. First, dihydroxyacetone phosphate (or glycerone phosphate) from glycolysis is used by the cytosolic enzyme glycerol-3-phosphate dehydrogenase [NAD(+)] to synthesize sn-glycerol 3-phosphate. Second, the mitochondrial outer membrane enzyme glycerol-3-phosphate acyltransferase esterifies an acyl-group to the sn-1 position of sn-glycerol 3-phosphate to form 1-acyl-sn-glycerol 3-phosphate (lysophosphatidic acid or LPA). Third, the enzyme 1-acyl-sn-glycerol-3-phosphate acyltransferase converts LPA into phosphatidic acid (PA or 1,2-diacyl-sn-glycerol 3-phosphate) by esterifying an acyl-group to the sn-2 position of the glycerol backbone. PA is then transferred to the inner mitochondrial membrane to continue cardiolipin synthesis. Fourth, magnesium-dependent phosphatidate cytidylyltransferase catalyzes the conversion of PA into CDP-diacylglycerol. Fifth, CDP-diacylglycerol--glycerol-3-phosphate 3-phosphatidyltransferase synthesizes phosphatidylglycerophosphate (PGP). Sixth, phosphatidylglycerophosphatase and protein-tyrosine phosphatase dephosphorylates PGP to form phosphatidylglycerol (PG). Last, cardiolipin synthase catalyzes the synthesis of cardiolipin by transferring a phosphatidyl group from a second CDP-diacylglycerol to PG. It requires a divalent metal cation cofactor.

Reactions among these elements:
1. Dihydroxyacetone phosphate + NADH => Glycerol 3-phosphate + NAD; enzyme: Glycerol-3-phosphate dehydrogenase [NAD(+)], cytoplasmic (GPD1)
2. Oleoyl-CoA + Glycerol 3-phosphate => Coenzyme A + LysoPA(18:1(9Z)/0:0); enzyme: Glycerol-3-phosphate acyltransferase (GPAM), glycerol-3-phosphate acyltransferase
3. LysoPA(18:1(9Z)/0:0) + Docosahexaenoyl-CoA => PA(18:1(9Z)/22:6(4Z,7Z,10Z,13Z,16Z,19Z)) + Coenzyme A; enzyme: 1-Acyl-sn-glycerol-3-phosphate acyltransferase epsilon (AGPAT5)
4. Cytidine triphosphate + PA(18:1(9Z)/22:6(4Z,7Z,10Z,13Z,16Z,19Z)) => Pyrophosphate + CDP-DG(18:1(9Z)/22:6(4Z,7Z,10Z,13Z,16Z,19Z)); enzyme: Phosphatidate cytidylyltransferase 2 (CDS2)
5. CDP-DG(18:1(9Z)/22:6(4Z,7Z,10Z,13Z,16Z,19Z)) + Glycerol 3-phosphate => PGP(18:1(9Z)/22:6(4Z,7Z,10Z,13Z,16Z,19Z)) + Cytidine monophosphate; enzyme: CDP-diacylglycerol--glycerol-3-phosphate 3-phosphatidyltransferase, mitochondrial (PGS1)

Proteins:
Glycerol-3-phosphate dehydrogenase [NAD(+)], cytoplasmic (GPD1, P21695); 1-Acyl-sn-glycerol-3-phosphate acyltransferase epsilon (AGPAT5, Q9NUQ2); Phosphatidate cytidylyltransferase 2 (CDS2, O95674); CDP-diacylglycerol--glycerol-3-phosphate 3-phosphatidyltransferase, mitochondrial (PGS1, Q32NB8); Phosphatidylglycerophosphatase and protein-tyrosine phosphatase 1 (PTPMT1, Q8WUK0); Cardiolipin synthase (CRLS1, Q9UJA2); Glycerol-3-phosphate acyltransferase

Genes in the diagram:
GPAM

Metabolites:
CDP-DG(18:1(9Z)/22:6(4Z,7Z,10Z,13Z,16Z,19Z)); Coenzyme A; Cytidine monophosphate; Cytidine triphosphate; Dihydroxyacetone phosphate; Docosahexaenoyl-CoA; Glycerol 3-phosphate; Hydrogen Ion; LysoPA(18:1(9Z)/0:0); NAD; NADH; Oleoyl-CoA; PA(18:1(9Z)/22:6(4Z,7Z,10Z,13Z,16Z,19Z)); PG(16:0/16:0); PGP(18:1(9Z)/22:6(4Z,7Z,10Z,13Z,16Z,19Z)); Phosphate; Pyrophosphate; Water

References:
PMID 16678169, PMID 21173190, PMID 22409430, PMID 16460752, PMID 24549054, PMID 7772607, PMID 14702039, PMID 17974005